A KEGG organism pathway
Organism: Mastomys coucha (southern multimammate mouse) (Eukaryotes > Animals > Mammals > Rodents)
The steps and any description are KEGG's general ones. This genome's genes are matched to them by orthology.

[Reaction sequence 1]
1) UDP-N-acetyl-alpha-D-glucosamine => N-Acetyl-D-mannosamine. UDP-N-acetyl-alpha-D-glucosamine + H2O <=> N-Acetyl-D-mannosamine + UDP (R00414, EC 3.2.1.183). Catalysed by bifunctional UDP-N-acetylglucosamine 2-epimerase / N-acetylmannosamine kinase: Gne (116095921).
2) N-Acetyl-D-mannosamine => N-Acetyl-D-mannosamine 6-phosphate. ATP + N-Acetyl-D-mannosamine <=> ADP + N-Acetyl-D-mannosamine 6-phosphate (R02705, EC 2.7.1.60). Catalysed by bifunctional UDP-N-acetylglucosamine 2-epimerase / N-acetylmannosamine kinase: Gne.
3) N-Acetyl-D-mannosamine 6-phosphate => N-Acetylneuraminate 9-phosphate. N-Acetylneuraminate 9-phosphate + Orthophosphate <=> N-Acetyl-D-mannosamine 6-phosphate + Phosphoenolpyruvate + H2O (R04435, EC 2.5.1.56, 2.5.1.57). Catalysed by sialic acid synthase: Nans (116095967).
4) N-Acetylneuraminate 9-phosphate => N-Acetylneuraminate. N-Acetylneuraminate 9-phosphate + H2O <=> N-Acetylneuraminate + Orthophosphate (R01805, EC 3.1.3.29). Catalysed by N-acylneuraminate-9-phosphatase: Nanp (116091138).
5) N-Acetylneuraminate <=> CMP-N-acetylneuraminate. CTP + N-Acetylneuraminate <=> Diphosphate + CMP-N-acetylneuraminate (R01117, EC 2.7.7.43). Catalysed by N-acylneuraminate/3-deoxy-D-glycero-D-galacto-nononate cytidylyltransferase: Cmas (116099768).
6) CMP-N-acetylneuraminate <=> CMP-N-glycoloylneuraminate. CMP-N-acetylneuraminate + 2 Ferrocytochrome b5 + Oxygen + 2 H+ <=> CMP-N-glycoloylneuraminate + 2 Ferricytochrome b5 + H2O (R01115, EC 1.14.18.2). Catalysed by CMP-N-acetylneuraminate monooxygenase: 116081601.

[Reaction sequence 2]
1) D-Fructose 6-phosphate => D-Glucosamine 6-phosphate. L-Glutamine + D-Fructose 6-phosphate <=> L-Glutamate + D-Glucosamine 6-phosphate (R00768, EC 2.6.1.16). Catalysed by glutamine---fructose-6-phosphate transaminase (isomerizing): Gfpt2 (116077990), Gfpt1 (116099198).
2) D-Glucosamine 6-phosphate => N-Acetyl-D-glucosamine 6-phosphate. Acetyl-CoA + D-Glucosamine 6-phosphate <=> CoA + N-Acetyl-D-glucosamine 6-phosphate (R02058, EC 2.3.1.4). Catalysed by glucosamine-phosphate N-acetyltransferase: Gnpnat1 (116084636).
3) N-Acetyl-D-glucosamine 6-phosphate <=> N-Acetyl-alpha-D-glucosamine 1-phosphate (R08193, EC 5.4.2.3). Catalysed by phosphoacetylglucosamine mutase: Pgm3 (116073669).
4) N-Acetyl-alpha-D-glucosamine 1-phosphate => UDP-N-acetyl-alpha-D-glucosamine. UTP + N-Acetyl-alpha-D-glucosamine 1-phosphate <=> Diphosphate + UDP-N-acetyl-alpha-D-glucosamine (R00416, EC 2.7.7.23). Catalysed by UDP-N-acetylglucosamine/UDP-N-acetylgalactosamine diphosphorylase: Uap1l1 (116089813), Uap1 (116103175).

[Reaction sequence 3]
1) alpha-D-Glucose => alpha-D-Glucose 6-phosphate. ATP + alpha-D-Glucose <=> ADP + alpha-D-Glucose 6-phosphate (R01786, EC 2.7.1.1, 2.7.1.2). Catalysed by hexokinase: Hkdc1 (116074509), Hk1 (116075501), Hk3 (116081619), Hk2 (116099117); glucokinase: Gck (116068614).
2) alpha-D-Glucose 6-phosphate => D-Glucose 1-phosphate. D-Glucose 1-phosphate <=> alpha-D-Glucose 6-phosphate (R00959, EC 5.4.2.2). Catalysed by phosphoglucomutase: Pgm1 (116096288); phosphoglucomutase / phosphopentomutase: Pgm2 (116071009).
3) D-Glucose 1-phosphate => UDP-glucose. UTP + D-Glucose 1-phosphate <=> Diphosphate + UDP-glucose (R00289, EC 2.7.7.9). Catalysed by UTP--glucose-1-phosphate uridylyltransferase: Ugp2 (116069662).

[Reaction sequence 4]
1) D-Mannose => D-Mannose 6-phosphate. ATP + D-Mannose <=> ADP + D-Mannose 6-phosphate (R01326, EC 2.7.1.1). Catalysed by hexokinase: Hkdc1, Hk1, Hk3, Hk2.
2) D-Mannose 6-phosphate <=> D-Mannose 1-phosphate (R01818, EC 5.4.2.8). Catalysed by phosphomannomutase: Pmm1 (116076484), Pmm2 (116084863).
3) D-Mannose 1-phosphate => GDP-mannose. GTP + D-Mannose 1-phosphate <=> Diphosphate + GDP-mannose (R00885, EC 2.7.7.13). Catalysed by mannose-1-phosphate guanylyltransferase: Gmppb (116072018), Gmppa (116088611).

[Reaction sequence 5]
1) alpha-D-Galactose => alpha-D-Galactose 1-phosphate. ATP + alpha-D-Galactose <=> ADP + alpha-D-Galactose 1-phosphate (R01092, EC 2.7.1.6). Catalysed by galactokinase: Galk1 (116077407).
2) alpha-D-Galactose 1-phosphate => UDP-alpha-D-galactose. UDP-glucose + alpha-D-Galactose 1-phosphate <=> D-Glucose 1-phosphate + UDP-alpha-D-galactose (R00955, EC 2.7.7.12). Catalysed by UDPglucose--hexose-1-phosphate uridylyltransferase: Galt (116095857).

[Reaction sequence 6]
1) GDP-mannose => GDP-4-dehydro-6-deoxy-D-mannose. GDP-mannose <=> GDP-4-dehydro-6-deoxy-D-mannose + H2O (R00888, EC 4.2.1.47). Catalysed by GDPmannose 4,6-dehydratase: Gmds (116081425).
2) GDP-4-dehydro-6-deoxy-D-mannose => GDP-L-fucose. GDP-L-fucose + NADP+ <=> GDP-4-dehydro-6-deoxy-D-mannose + NADPH + H+ (R05692, EC 1.1.1.271). Catalysed by GDP-L-fucose synthase: Gfus (116074245).

[Reaction sequence 7]
1) L-Fucose => L-Fucose 1-phosphate. ATP + L-Fucose <=> ADP + L-Fucose 1-phosphate (R03161, EC 2.7.1.52). Catalysed by fucokinase: Fcsk (116070183).
2) L-Fucose 1-phosphate => GDP-L-fucose. GTP + L-Fucose 1-phosphate <=> Diphosphate + GDP-L-fucose (R01951, EC 2.7.7.30). Catalysed by fucose-1-phosphate guanylyltransferase: Fpgt (116093978).

[Reaction sequence 8 (genes listed for only part of it)]
1) UDP-glucose => UDP-glucuronate. UDP-glucose + H2O + 2 NAD+ <=> UDP-glucuronate + 2 NADH + 2 H+ (R00286, EC 1.1.1.22). Catalysed by UDPglucose 6-dehydrogenase: Ugdh (116071051).
2) UDP-glucuronate => UDP-D-xylose. UDP-glucuronate <=> UDP-D-xylose + CO2 (R01384, EC 4.1.1.35). Catalysed by UDP-glucuronate decarboxylase: Uxs1 (116088371).
3) UDP-D-xylose <=> UDP-L-arabinose. Reaction R01473. No gene is listed for this step.

[Further reactions]
dTDP-glucose => dTDP-4-oxo-6-deoxy-D-glucose. dTDP-glucose <=> dTDP-4-oxo-6-deoxy-D-glucose + H2O (R06513, EC 4.2.1.46). Catalysed by dTDP-glucose 4,6-dehydratase: Tgds (116084583).
D-Fructose 6-phosphate <=> D-Mannose 6-phosphate. D-Mannose 6-phosphate <=> D-Fructose 6-phosphate (R00772, EC 5.3.1.8). Catalysed by mannose-6-phosphate isomerase: Mpi (116071968).
N-Acetyl-alpha-D-galactosamine 1-phosphate => UDP-N-acetyl-D-galactosamine. UTP + N-Acetyl-alpha-D-galactosamine 1-phosphate <=> Diphosphate + UDP-N-acetyl-D-galactosamine (R10183, EC 2.7.7.83). Catalysed by UDP-N-acetylglucosamine/UDP-N-acetylgalactosamine diphosphorylase: Uap1l1, Uap1.
D-Mannose 6-phosphate => 3-Deoxy-D-glycero-D-galacto-non-2-ulopyranosonate 9-phosphate. Phosphoenolpyruvate + D-Mannose 6-phosphate + H2O <=> 3-Deoxy-D-glycero-D-galacto-non-2-ulopyranosonate 9-phosphate + Orthophosphate (R11439, EC 2.5.1.132). Catalysed by sialic acid synthase: Nans.
3-Deoxy-D-glycero-D-galacto-non-2-ulopyranosonate => CMP-3-deoxy-D-glycero-D-galacto-non-2-ulopyranosonate. CTP + 3-Deoxy-D-glycero-D-galacto-non-2-ulopyranosonate <=> Diphosphate + CMP-3-deoxy-D-glycero-D-galacto-non-2-ulopyranosonate (R11441, EC 2.7.7.92). Catalysed by N-acylneuraminate/3-deoxy-D-glycero-D-galacto-nononate cytidylyltransferase: Cmas.
myo-Inositol => D-Glucuronate. myo-Inositol + Oxygen <=> D-Glucuronate + H2O (R01184, EC 1.13.99.1). Catalysed by inositol oxygenase: Miox (116081764).
N-Acetyl-D-glucosamine => N-Acetyl-D-glucosamine 6-phosphate. ATP + N-Acetyl-D-glucosamine <=> ADP + N-Acetyl-D-glucosamine 6-phosphate (R01201, EC 2.7.1.59). Catalysed by N-acetylglucosamine kinase: Nagk (116099148).
UDP-glucose <=> UDP-alpha-D-galactose (R00291, EC 5.1.3.2). Catalysed by UDP-glucose 4-epimerase: Gale (116096854).
alpha-D-Glucose 6-phosphate <=> D-Fructose 6-phosphate (R13199, EC 5.3.1.9). Catalysed by glucose-6-phosphate isomerase: Gpi (116102015).
D-Fructose => D-Fructose 6-phosphate. ATP + D-Fructose <=> ADP + D-Fructose 6-phosphate (R00760, EC 2.7.1.1). Catalysed by hexokinase: Hkdc1, Hk1, Hk3, Hk2.
D-Glucosamine => D-Glucosamine 6-phosphate. ATP + D-Glucosamine <=> ADP + D-Glucosamine 6-phosphate (R01961, EC 2.7.1.1). Catalysed by hexokinase: Hkdc1, Hk1, Hk3, Hk2.
N-Acetyl-D-galactosamine => N-Acetyl-alpha-D-galactosamine 1-phosphate. N-Acetyl-D-galactosamine + ATP <=> N-Acetyl-alpha-D-galactosamine 1-phosphate + ADP (R08967, EC 2.7.1.157). Catalysed by N-acetylgalactosamine kinase: Galk2 (116090854).

Name of this pathway: Biosynthesis of nucleotide sugars - Mastomys coucha (southern multimammate mouse)
KEGG pathway mcoc01250
Class: Pathway map

[Modules complete in this genome]
UDP-Glc biosynthesis, Glc => UDP-Glc (M00549)
UDP-Gal biosynthesis, Gal => UDP-Gal (M00554)
UDP-GlcNAc biosynthesis, eukaryotes, Fru-6P => UDP-GlcNAc (M00892)
CMP-Neu5Ac/Neu5Gc biosynthesis, animals, UDP-GlcNAc => CMP-Neu5Ac => CMP-Neu5Gc (M00955)
GDP-L-Fuc biosynthesis, GDP-Man => GDP-L-Fuc (M01016)
UDP-GlcNAc biosynthesis, GlcNAc => UDP-GlcNAc (M01003)
GDP-Man biosynthesis, Man => GDP-Man (M01015)
GDP-L-Fuc biosynthesis, L-Fuc => GDP-L-Fuc (M01001)
GDP-Man biosynthesis, Fru-6P => GDP-Man (M01000)
